Vitamin B6 metabolism in Erysipelotrichaceae nov ERR1022333
Subsystem of AGORA2 Erysipelotrichaceae nov ERR1022333, a genome-scale metabolic model of Erysipelotrichaceae nov ERR1022333, version 2.01. It holds 7 reactions and 6 genes.

1. Erythrose 4-phosphate dehydrogenase (E4PD), EC 1.2.1.72
   D-Erythrose 4-phosphate + H2O + NAD+ <=> 4-Phospho-D-erythronate + 2 H+ + NADH  (cytosol)
   Genes: ERR1022333.contigs.RAST.CDS.183

2. Pyridoxine biosynthesis glutamine amidotransferase (PLPS), EC 2.4.2.-
   Glyceraldehyde 3-phosphate + L-glutamine + D-ribulose 5-phosphate(2-) => L-glutamate + 3 H2O + H+ + phosphate + Pyridoxal 5-phosphate  (cytosol)
   Genes: ERR1022333.contigs.RAST.CDS.1470 or ERR1022333.contigs.RAST.CDS.1469

3. O-Phospho-4-hydroxy-L-threonine:2-oxoglutarate aminotransferase (OHPBAT), EC 2.6.1.52
   L-glutamate + 2-Oxo-3-hydroxy-4-phosphobutanoate <=> 2-Oxoglutarate + O-Phospho-4-hydroxy-L-threonine  (cytosol)
   Genes: ERR1022333.contigs.RAST.CDS.751

4. 4-Hydroxy-L-threonine synthase (4HTHRS), EC 4.2.3.1
   H2O + O-Phospho-4-hydroxy-L-threonine => 4-Hydroxy-L-threonine + phosphate  (cytosol)
   Genes: ERR1022333.contigs.RAST.CDS.575

5. Pyridoxamine Kinase (PYDAMK), EC 2.7.1.35
   ATP + Pyridoxamine => ADP + H+ + Pyridoxamine 5-phosphate  (cytosol)
   Genes: ERR1022333.contigs.RAST.CDS.1387

6. Pyridoxal Kinase (PYDXK), EC 2.7.1.35
   ATP + Pyridoxal => ADP + H+ + Pyridoxal 5-phosphate  (cytosol)
   Genes: ERR1022333.contigs.RAST.CDS.1387

7. Pyridoxine Kinase (PYDXNK), EC 2.7.1.35
   ATP + Pyridoxine => ADP + H+ + Pyridoxine 5-phosphate  (cytosol)
   Genes: ERR1022333.contigs.RAST.CDS.1387